halo_metacycmodel_50 (Halo-GEM): methylerythritol phosphate pathway I
Organism: an organism that the file does not name
8 reactions and 7 genes.

reaction | equation | compartment | EC | gene rule | PMID
DXS-RXN: 1-deoxy-D-xylulose-5-phosphate synthase;1-deoxy-D-xylulose 5-phosphate synthase;1-deoxyxylulose-5-phosphate synthase | D-glyceraldehyde 3-phosphate + H+ + pyruvate → CO2 + 1-deoxy-D-xylulose 5-phosphate | system | 2.2.1.7 | g1736 | -
DXPREDISOM-RXN: 1-deoxy-D-xylulose 5-phosphate reductoisomerase;1-deoxy-D-ribulose 5-phosphate reductoisomerase | 2-C-methyl-D-erythritol 4-phosphate + NADP+ ⇌ 1-deoxy-D-xylulose 5-phosphate + NADPH + H+ | system | 1.1.1.267 | g2465 | -
2.7.7.60-RXN: 2-C-methyl-D-erythritol 4-phosphate cytidylyltransferase;4-diphosphocytidyl-2C-methyl-D-erythritol synthase | 2-C-methyl-D-erythritol 4-phosphate + CTP + H+ → 4-(cytidine 5'-diphospho)-2-C-methyl-D-erythritol + diphosphate | system | 2.7.7.60 | g1003 | -
2.7.1.148-RXN: 4-(cytidine 5'-diphospho)-2-C-methyl-D-erythritol kinase;4-diphosphocytidyl-2-C-methyl-D-erythritol kinase | 4-(cytidine 5'-diphospho)-2-C-methyl-D-erythritol + ATP → 2-phospho-4-(cytidine 5'-diphospho)-2-C-methyl-D-erythritol + ADP + H+ | system | 2.7.1.148 | g3160 | -
RXN0-302: 2-C-methyl-D-erythritol 2,4-cyclodiphosphate synthase;2C-methyl-D-erythritol 2,4-cyclodiphosphate synthase | 2-phospho-4-(cytidine 5'-diphospho)-2-C-methyl-D-erythritol → 2-C-methyl-D-erythritol-2,4-cyclodiphosphate + CMP | system | 4.6.1.12 | g1002 | -
RXN-15878: 1-hydroxy-2-methyl-2-(E)-butenyl 4-diphosphate synthase | 2-C-methyl-D-erythritol-2,4-cyclodiphosphate + Reduced-flavodoxins → (E)-4-hydroxy-3-methylbut-2-en-1-yl diphosphate + Oxidized-flavodoxins + H+ + H2O | system | 1.17.7.3 | g2607 | -
ISPH2-RXN: isopentenyl-diphosphate:NAD(P)+ oxidoreductase | (E)-4-hydroxy-3-methylbut-2-en-1-yl diphosphate + 2 H+ + 2 Reduced-ferredoxins → isopentenyl diphosphate + 2 Oxidized-ferredoxins + H2O | system | 1.17.7.4 | g1335 | -
RXN0-884: dimethylallyl-diphosphate:NAD(P)+ oxidoreductase | (E)-4-hydroxy-3-methylbut-2-en-1-yl diphosphate + 2 H+ + 2 Reduced-ferredoxins → dimethylallyl diphosphate + 2 Oxidized-ferredoxins + H2O | system | 1.17.7.4 | g1335 | -

Genes: g1335, g2607, g1002, g1736, g2465, g1003, g3160